Metabolic pathways - Microbacterium lushaniae (part 6 of 6)
KEGG pathway mlz01100
Organism: Microbacterium lushaniae (Prokaryotes > Bacteria > Actinomycetota > Microbacterium)
Genes are placed on KEGG's reference pathway by orthology. The organism may not use every step.

## Further reactions
4-Aminobutyraldehyde <=> 4-Aminobutanoate. 4-Aminobutyraldehyde + NAD+ + H2O <=> 4-Aminobutanoate + NADH + H+ (R02549, EC 1.2.1.3). Catalysed by aldehyde dehydrogenase (NAD+): F6J85_16440.
N-Methylputrescine <=> 1-Methylpyrrolinium. N-Methylputrescine + Oxygen + H+ <=> 1-Methylpyrrolinium + Hydrogen peroxide + Ammonia (R04027, EC 1.4.3.21). Catalysed by primary-amine oxidase: F6J85_03060.
Putrescine <=> N-Acetylputrescine. Acetyl-CoA + Putrescine <=> CoA + N-Acetylputrescine (R01154, EC 2.3.1.57). Catalysed by diamine N-acetyltransferase: F6J85_04020.
3,4-Dihydroxymandelaldehyde <=> 3,4-Dihydroxyphenylethyleneglycol. 3,4-Dihydroxyphenylethyleneglycol + NAD+ <=> 3,4-Dihydroxymandelaldehyde + NADH + H+ (R04880, EC 1.1.1.1). Catalysed by S-(hydroxymethyl)glutathione dehydrogenase / alcohol dehydrogenase: F6J85_16435; alcohol dehydrogenase, propanol-preferring: F6J85_17070.
L-Glutamate 5-semialdehyde <=> L-Glutamate. L-Glutamate 5-semialdehyde + NAD+ + H2O <=> L-Glutamate + NADH + H+ (R00245, EC 1.2.1.88). Catalysed by RHH-type transcriptional regulator, proline utilization regulon repressor / proline dehydrogenase / delta 1-pyrroline-5-carboxylate dehydrogenase: F6J85_13960, F6J85_15850.
D-Galactose <=> D-Tagatose (R13545, EC 5.3.1.4). Catalysed by L-arabinose isomerase: araA.
UDP-L-arabinose <=> UDP-L-arabinofuranose (R09009, EC 5.4.99.9). Catalysed by UDP-galactopyranose mutase: glf.
Arabinan <=> L-Arabinose. Arabinan + H2O <=> Arabinan + L-Arabinose (R01762, EC 3.2.1.55). Catalysed by alpha-L-arabinofuranosidase: F6J85_02035, F6J85_15865.
Raffinose <=> Sucrose. Raffinose + H2O <=> D-Galactose + Sucrose (R01103, EC 3.2.1.22). Catalysed by alpha-galactosidase: F6J85_06280, F6J85_12395.
Melibiose <=> D-Glucose. Melibiose + H2O <=> D-Galactose + D-Glucose (R01101, EC 3.2.1.22). Catalysed by alpha-galactosidase: F6J85_06280, F6J85_12395.
D-Gal alpha 1->6D-Gal alpha 1->6D-Glucose <=> D-Galactose. D-Gal alpha 1->6D-Gal alpha 1->6D-Glucose + H2O <=> D-Galactose + Melibiose (R05549, EC 3.2.1.22). Catalysed by alpha-galactosidase: F6J85_06280, F6J85_12395.
Raffinose <=> Stachyose. Stachyose + H2O <=> Raffinose + D-Galactose (R03634, EC 3.2.1.22). Catalysed by alpha-galactosidase: F6J85_06280, F6J85_12395.
sn-Glycerol 3-phosphate <=> Glycerol. sn-Glycerol 3-phosphate + H2O <=> Glycerol + Orthophosphate (R00841, EC 3.1.3.21). Catalysed by glycerol-1-phosphatase: F6J85_06120.
sn-Glycerol 3-phosphate <=> Glycerone phosphate. sn-Glycerol 3-phosphate + NAD+ <=> Glycerone phosphate + NADH + H+ (R00842, EC 1.1.1.94). Catalysed by glycerol-3-phosphate dehydrogenase (NAD(P)+): F6J85_10100.
sn-Glycerol 3-phosphate <=> Glycerone phosphate. sn-Glycerol 3-phosphate + NADP+ <=> Glycerone phosphate + NADPH + H+ (R00844, EC 1.1.1.94). Catalysed by glycerol-3-phosphate dehydrogenase (NAD(P)+): F6J85_10100.
sn-Glycerol 3-phosphate <=> Glycerol. ATP + Glycerol <=> ADP + sn-Glycerol 3-phosphate (R00847, EC 2.7.1.30). Catalysed by glycerol kinase: glpK (F6J85_05510).
sn-Glycerol 3-phosphate <=> Glycerone phosphate. sn-Glycerol 3-phosphate + FAD <=> Glycerone phosphate + FADH2 (R00848, EC 1.1.5.3). Catalysed by glycerol-3-phosphate dehydrogenase: F6J85_05520, F6J85_13495.
1,2-Diacyl-sn-glycerol <=> Phosphatidate. ATP + 1,2-Diacyl-sn-glycerol <=> ADP + Phosphatidate (R02240, EC 2.7.1.107). Catalysed by diacylglycerol kinase (ATP): F6J85_15410.
1,2-Diacyl-sn-glycerol <=> 1,2-Diacyl-3-alpha-D-glucosyl-sn-glycerol. UDP-glucose + 1,2-Diacyl-sn-glycerol <=> UDP + 1,2-Diacyl-3-alpha-D-glucosyl-sn-glycerol (R10850, EC 2.4.1.337). Catalysed by 1,2-diacylglycerol 3-alpha-glucosyltransferase: F6J85_16970.
N-Acetyl-D-glucosamine 6-phosphate <=> D-Glucosamine 6-phosphate. N-Acetyl-D-glucosamine 6-phosphate + H2O <=> D-Glucosamine 6-phosphate + Acetate (R02059, EC 3.5.1.25). Catalysed by N-acetylglucosamine-6-phosphate deacetylase: nagA (F6J85_04085).
N-Acetyl-D-glucosamine 6-phosphate <=> N-Acetylmuramic acid 6-phosphate. (R)-Lactate + N-Acetyl-D-glucosamine 6-phosphate <=> N-Acetylmuramic acid 6-phosphate + H2O (R08555, EC 4.2.1.126). Catalysed by N-acetylmuramic acid 6-phosphate etherase: murQ (F6J85_01740).
Taurocholate <=> Cholic acid. Taurocholate + H2O <=> Cholic acid + Taurine (R02797, EC 3.5.1.24). Catalysed by choloylglycine hydrolase: F6J85_09165.
Glycocholate <=> Cholic acid. Glycocholate + H2O <=> Cholic acid + Glycine (R05835, EC 3.5.1.24). Catalysed by choloylglycine hydrolase: F6J85_09165.
Lactosylceramide <=> Globotriaosylceramide. H2O + Globotriaosylceramide <=> D-Galactose + Lactosylceramide (R05961, EC 3.2.1.22). Catalysed by alpha-galactosidase: F6J85_06280, F6J85_12395.
Globotriaosylceramide <=> Globoside. H2O + Globoside <=> N-Acetyl-D-galactosamine + Globotriaosylceramide (R05963, EC 3.2.1.52). Catalysed by hexosaminidase: F6J85_04090.
GM3 <=> GM2. GM2 + H2O <=> GM3 + N-Acetyl-D-galactosamine (R06004, EC 3.2.1.52). Catalysed by hexosaminidase: F6J85_04090.
CDP-diacylglycerol <=> Phosphatidylglycerophosphate. CDP-diacylglycerol + sn-Glycerol 3-phosphate <=> CMP + Phosphatidylglycerophosphate (R01801, EC 2.7.8.5). Catalysed by CDP-diacylglycerol---glycerol-3-phosphate 3-phosphatidyltransferase: pgsA (F6J85_05880).
Cardiolipin <=> Phosphatidylglycerol. 2 Phosphatidylglycerol <=> Cardiolipin + Glycerol (R07390, EC 2.7.8.-). Catalysed by cardiolipin synthase A/B: cls (F6J85_01270).
D-Glucose 6-phosphate <=> D-Glucose. ATP + D-Glucose <=> ADP + D-Glucose 6-phosphate (R00299, EC 2.7.1.2). Catalysed by glucokinase: F6J85_04065, F6J85_06650, F6J85_15290.
D-Glucose 6-phosphate <=> D-Fructose 6-phosphate (R00771, EC 5.3.1.9). Catalysed by glucose-6-phosphate isomerase: F6J85_07130, F6J85_07440.
Lactosylceramide sulfate <=> Gangliotriaosylceramide-II3 sulfate. Gangliotriaosylceramide-II3 sulfate + H2O <=> Lactosylceramide sulfate + N-Acetyl-D-galactosamine (R12963, EC 3.2.1.52). Catalysed by hexosaminidase: F6J85_04090.
Glutathione <=> Cys-Gly. Glutathione + H2O <=> Cys-Gly + L-Glutamate (R00494, EC 3.4.19.13). Catalysed by gamma-glutamyltranspeptidase / glutathione hydrolase: F6J85_13830.
Cys-Gly <=> Glycine + L-Cysteine. Cys-Gly + H2O <=> L-Cysteine + Glycine (R00899, EC 3.4.11.1, 3.4.11.2). Catalysed by leucyl aminopeptidase: F6J85_08810; aminopeptidase N: pepN (F6J85_09635).
Glutathione <=> (5-L-Glutamyl)-L-amino acid. Glutathione + L-Amino acid <=> Cys-Gly + (5-L-Glutamyl)-L-amino acid (R01262, EC 2.3.2.2). Catalysed by gamma-glutamyltranspeptidase / glutathione hydrolase: F6J85_13830.
R-S-Glutathione <=> R-S-Cysteinylglycine. R-S-Glutathione + H2O <=> R-S-Cysteinylglycine + L-Glutamate (R03916, EC 2.3.2.2). Catalysed by gamma-glutamyltranspeptidase / glutathione hydrolase: F6J85_13830.
R-S-Cysteinylglycine <=> S-Substituted L-cysteine. R-S-Cysteinylglycine + H2O <=> S-Substituted L-cysteine + Glycine (R04951, EC 3.4.11.1, 3.4.11.2). Catalysed by leucyl aminopeptidase: F6J85_08810; aminopeptidase N: pepN.
Glutathione disulfide <=> Glutathione. Hydrogen peroxide + 2 Glutathione <=> Glutathione disulfide + 2 H2O (R00274, EC 1.11.1.9). Catalysed by glutathione peroxidase: F6J85_09125.
Nitroalkane <=> Nitrite. Ethylnitronate + Oxygen + Reduced FMN <=> Acetaldehyde + Nitrite + FMN + H2O (R00025, EC 1.13.12.16). Catalysed by nitronate monooxygenase: F6J85_10140.
Peptide <=> L-Proline. Peptide + H2O <=> L-Proline + Peptide (R00135, EC 3.4.11.5). Catalysed by proline iminopeptidase: pip (F6J85_00985).
ITP <=> IMP. ITP + H2O <=> IMP + Diphosphate (R00720, EC 3.6.1.66). Catalysed by XTP/dITP diphosphohydrolase: rdgB.
ITP <=> IDP. ATP + IDP <=> ADP + ITP (R00722, EC 2.7.4.6). Catalysed by nucleoside-diphosphate kinase: F6J85_09485.
Ethanol <=> Acetaldehyde. Ethanol + NAD+ <=> Acetaldehyde + NADH + H+ (R00754, EC 1.1.1.1). Catalysed by S-(hydroxymethyl)glutathione dehydrogenase / alcohol dehydrogenase: F6J85_16435; alcohol dehydrogenase, propanol-preferring: F6J85_17070.
Mannitol <=> D-Fructose. Mannitol + NAD+ <=> D-Fructose + NADH + H+ (R00868, EC 1.1.1.67). Catalysed by mannitol 2-dehydrogenase: F6J85_15700.
D-Sorbitol <=> D-Fructose. D-Sorbitol + NAD+ <=> D-Fructose + NADH + H+ (R00875, EC 1.1.1.14). Catalysed by L-iditol 2-dehydrogenase: F6J85_08040, F6J85_13015, F6J85_16470.
Dolichyl phosphate D-mannose <=> GDP-mannose + Dolichyl phosphate. GDP-mannose + Dolichyl phosphate <=> GDP + Dolichyl phosphate D-mannose (R01009, EC 2.4.1.83). Catalysed by dolichol-phosphate mannosyltransferase: F6J85_01005.
D-Ribose <=> D-Ribose 5-phosphate. ATP + D-Ribose <=> ADP + D-Ribose 5-phosphate (R01051, EC 2.7.1.15). Catalysed by ribokinase: F6J85_03730, F6J85_17190.
O-Acetyl-L-homoserine <=> L-Homocysteine. O-Acetyl-L-homoserine + Hydrogen sulfide <=> L-Homocysteine + Acetate (R01287, EC 2.5.1.49). Catalysed by O-acetylhomoserine (thiol)-lyase: F6J85_05060.
D-Xylose <=> D-Xylulose (R01432, EC 5.3.1.5). Catalysed by xylose isomerase: F6J85_02005.
D-Xylose <=> Xylitol. Xylitol + Oxygen <=> D-Xylose + Hydrogen peroxide (R07152, EC 1.1.3.41). Catalysed by alditol oxidase: F6J85_01905.
Deoxycytidine <=> dCMP. dCMP + H2O <=> Deoxycytidine + Orthophosphate (R01664, EC 3.1.3.5). Catalysed by 5'-nucleotidase: F6J85_15070; 5'-nucleotidase: F6J85_16855.
Pyridoxal <=> Pyridoxamine. Pyridoxamine + H2O + Oxygen <=> Pyridoxal + Ammonia + Hydrogen peroxide (R01710, EC 1.4.3.5). Catalysed by pyridoxamine 5'-phosphate oxidase: F6J85_01120, F6J85_04115.
Pyridoxal <=> Pyridoxine. Pyridoxine + Oxygen <=> Pyridoxal + Hydrogen peroxide (R01711, EC 1.4.3.5). Catalysed by pyridoxamine 5'-phosphate oxidase: F6J85_01120, F6J85_04115.
O-Acetyl-L-homoserine <=> L-Homoserine. Acetyl-CoA + L-Homoserine <=> CoA + O-Acetyl-L-homoserine (R01776, EC 2.3.1.31). Catalysed by homoserine O-acetyltransferase/O-succinyltransferase: F6J85_05040.
O-Acetyl-L-homoserine <=> L-Homocysteine. O-Acetyl-L-homoserine + Thiosulfate + Thioredoxin + H+ <=> L-Homocysteine + Sulfite + Thioredoxin disulfide + Acetate (R02026). Catalysed by cystathionine gamma-synthase: F6J85_13800; O-acetylhomoserine (thiol)-lyase: F6J85_05060.
Imidazole-4-acetaldehyde <=> Imidazole-4-acetate. Imidazole-4-acetaldehyde + NAD+ + H2O <=> Imidazole-4-acetate + NADH + H+ (R04065, EC 1.2.1.3). Catalysed by aldehyde dehydrogenase (NAD+): F6J85_16440.
Mannitol <=> D-Mannitol 1-phosphate. D-Mannitol 1-phosphate + H2O <=> Mannitol + Orthophosphate (R02167, EC 3.1.3.22). Catalysed by mannitol-1-/sugar-/sorbitol-6-phosphatase: F6J85_15690.
D-Mannitol 1-phosphate <=> D-Fructose 6-phosphate. D-Mannitol 1-phosphate + NAD+ <=> D-Fructose 6-phosphate + NADH + H+ (R00758, EC 1.1.1.17). Catalysed by mannitol-1-phosphate 5-dehydrogenase: F6J85_04460.
Nicotinamide-beta-riboside <=> Nicotinamide. Nicotinamide-beta-riboside + Orthophosphate <=> Nicotinamide + alpha-D-Ribose 1-phosphate (R02294, EC 2.4.2.1). Catalysed by purine-nucleoside phosphorylase: F6J85_04505; purine-nucleoside phosphorylase: deoD.
Nicotinamide-beta-riboside <=> Nicotinamide D-ribonucleotide. Nicotinamide D-ribonucleotide + H2O <=> Nicotinamide-beta-riboside + Orthophosphate (R02323, EC 3.1.3.5). Catalysed by 5'-nucleotidase: F6J85_15070; 5'-nucleotidase: F6J85_16855.
Nicotinamide D-ribonucleotide <=> NAD+. NAD+ + H2O <=> AMP + Nicotinamide D-ribonucleotide (R00103, EC 3.6.1.22). Catalysed by NAD+ diphosphatase: nudC.
Nicotinamide D-ribonucleotide <=> NAD+. ATP + Nicotinamide D-ribonucleotide <=> Diphosphate + NAD+ (R00137, EC 2.7.7.1, 2.7.7.18). Catalysed by nicotinate-nucleotide adenylyltransferase: F6J85_09430; HTH-type transcriptional regulator, transcriptional repressor of NAD biosynthesis genes: F6J85_13735.
Nicotinamide D-ribonucleotide <=> Nicotinate D-ribonucleotide. Nicotinamide D-ribonucleotide + H2O <=> Nicotinate D-ribonucleotide + Ammonia (R02322, EC 3.5.1.42). Catalysed by nicotinamide-nucleotide amidase: F6J85_05885.
Nicotinamide-beta-riboside <=> Nicotinamide D-ribonucleotide. ATP + Nicotinamide-beta-riboside <=> ADP + Nicotinamide D-ribonucleotide (R02324, EC 2.7.1.22). Catalysed by HTH-type transcriptional regulator, transcriptional repressor of NAD biosynthesis genes: F6J85_13735.
L-Rhamnulose <=> L-Rhamnulose 1-phosphate. ATP + L-Rhamnulose <=> ADP + L-Rhamnulose 1-phosphate (R03014, EC 2.7.1.5). Catalysed by rhamnulokinase: F6J85_15650.
2-Dehydro-3-deoxy-L-rhamnonate <=> 2,4-Diketo-3-deoxy-L-fuconate. 2-Dehydro-3-deoxy-L-rhamnonate + NAD+ <=> 2,4-Diketo-3-deoxy-L-fuconate + NADH + H+ (R11339, EC 1.1.1.401). Catalysed by 2-dehydro-3-deoxy-L-rhamnonate dehydrogenase (NAD+): F6J85_08210.
2,4-Diketo-3-deoxy-L-fuconate <=> (S)-Lactate. 2,4-Diketo-3-deoxy-L-fuconate + H2O <=> (S)-Lactate + Pyruvate (R10691, EC 3.7.1.26). Catalysed by 2,4-didehydro-3-deoxy-L-rhamnonate hydrolase: F6J85_05725.
Deoxycytidine <=> Deoxyuridine. Deoxycytidine + H2O <=> Deoxyuridine + Ammonia (R02485, EC 3.5.4.5). Catalysed by cytidine deaminase: F6J85_04435.
Deoxyuridine <=> dUMP. ATP + Deoxyuridine <=> ADP + dUMP (R02099, EC 2.7.1.21). Catalysed by thymidine kinase: F6J85_12960.
Deoxyuridine <=> dUMP. dUMP + H2O <=> Deoxyuridine + Orthophosphate (R02102, EC 3.1.3.5). Catalysed by 5'-nucleotidase: F6J85_15070; 5'-nucleotidase: F6J85_16855.
Deoxyuridine <=> Uracil. Deoxyuridine + Orthophosphate <=> Uracil + 2-Deoxy-D-ribose 1-phosphate (R02484, EC 2.4.2.4, 2.4.2.1). Catalysed by thymidine phosphorylase: F6J85_04440; purine-nucleoside phosphorylase: F6J85_04505; purine-nucleoside phosphorylase: deoD.
Mannitol <=> D-Mannitol 1-phosphate. Protein N(pi)-phospho-L-histidine + Mannitol <=> Protein histidine + D-Mannitol 1-phosphate (R02704, EC 2.7.1.197). Catalysed by mannitol PTS system EIIA component: F6J85_04465; mannitol PTS system EIICBA or EIICB component: F6J85_04470.
beta-D-Fructose 6-phosphate <=> alpha-D-Glucose 6-phosphate. alpha-D-Glucose 6-phosphate <=> beta-D-Fructose 6-phosphate (R02740, EC 5.3.1.9). Catalysed by glucose-6-phosphate isomerase: F6J85_07130, F6J85_07440.
2-Deoxy-D-ribose 5-phosphate <=> D-Glyceraldehyde 3-phosphate. 2-Deoxy-D-ribose 5-phosphate <=> D-Glyceraldehyde 3-phosphate + Acetaldehyde (R01066, EC 4.1.2.4). Catalysed by deoxyribose-phosphate aldolase: deoC (F6J85_05675).
2-Deoxy-D-ribose 5-phosphate <=> Deoxyribose. 2-Deoxy-D-ribose 5-phosphate + ADP <=> Deoxyribose + ATP (R02750, EC 2.7.1.15). Catalysed by ribokinase: F6J85_03730, F6J85_17190.
3-Oxoacyl-[acyl-carrier protein] <=> (3R)-3-Hydroxyacyl-[acyl-carrier protein]. (3R)-3-Hydroxyacyl-[acyl-carrier protein] + NADP+ <=> 3-Oxoacyl-[acyl-carrier protein] + NADPH + H+ (R02767, EC 1.1.1.100). Catalysed by 3-oxoacyl-[acyl-carrier protein] reductase: F6J85_05305, F6J85_07560, F6J85_08885, F6J85_15000.
UDP-N-acetylmuramoyl-L-alanine <=> UDP-N-acetylmuramoyl-L-alanyl-D-glutamate. ATP + UDP-N-acetylmuramoyl-L-alanine + D-Glutamate <=> ADP + Orthophosphate + UDP-N-acetylmuramoyl-L-alanyl-D-glutamate (R02783, EC 6.3.2.9). Catalysed by UDP-N-acetylmuramoylalanine--D-glutamate ligase: F6J85_06720.
UDP-N-acetylmuramoyl-L-alanyl-gamma-D-glutamyl-L-lysine <=> UDPMurNAc(oyl-L-Ala-D-gamma-Glu-L-Lys-D-Ala-D-Ala). ATP + UDP-N-acetylmuramoyl-L-alanyl-gamma-D-glutamyl-L-lysine + D-Alanyl-D-alanine <=> ADP + Orthophosphate + UDPMurNAc(oyl-L-Ala-D-gamma-Glu-L-Lys-D-Ala-D-Ala) (R04573, EC 6.3.2.10). Catalysed by UDP-N-acetylmuramoyl-tripeptide--D-alanyl-D-alanine ligase: F6J85_06710.
UDPMurNAc(oyl-L-Ala-D-gamma-Glu-L-Lys-D-Ala-D-Ala) <=> MurAc(oyl-L-Ala-D-gamma-Glu-L-Lys-D-Ala-D-Ala)-diphospho-undecaprenol. UDPMurNAc(oyl-L-Ala-D-gamma-Glu-L-Lys-D-Ala-D-Ala) + di-trans,poly-cis-Undecaprenyl phosphate <=> UMP + MurAc(oyl-L-Ala-D-gamma-Glu-L-Lys-D-Ala-D-Ala)-diphospho-undecaprenol (R05629, EC 2.7.8.13). Catalysed by phospho-N-acetylmuramoyl-pentapeptide-transferase: F6J85_06715.
MurAc(oyl-L-Ala-D-gamma-Glu-L-Lys-D-Ala-D-Ala)-diphospho-undecaprenol <=> Undecaprenyl-diphospho-N-acetylmuramoyl-(N-acetylglucosamine)-L-alanyl-gamma-D-glutamyl-L-lysyl-D-alanyl-D-alanine. MurAc(oyl-L-Ala-D-gamma-Glu-L-Lys-D-Ala-D-Ala)-diphospho-undecaprenol + UDP-N-acetyl-alpha-D-glucosamine <=> Undecaprenyl-diphospho-N-acetylmuramoyl-(N-acetylglucosamine)-L-alanyl-gamma-D-glutamyl-L-lysyl-D-alanyl-D-alanine + UDP (R05662, EC 2.4.1.227). Catalysed by UDP-N-acetylglucosamine--N-acetylmuramyl-(pentapeptide) pyrophosphoryl-undecaprenol N-acetylglucosamine transferase: F6J85_06730.
XTP <=> Xanthosine 5'-phosphate. XTP + H2O <=> Xanthosine 5'-phosphate + Diphosphate (R02720, EC 3.6.1.66). Catalysed by XTP/dITP diphosphohydrolase: rdgB.
Pantetheine <=> Pantetheine 4'-phosphate. ATP + Pantetheine <=> ADP + Pantetheine 4'-phosphate (R02971, EC 2.7.1.33). Catalysed by type I pantothenate kinase: F6J85_03080.
3-Mercaptolactate <=> Mercaptopyruvate. 3-Mercaptolactate + NAD+ <=> Mercaptopyruvate + NADH + H+ (R03104, EC 1.1.1.27). Catalysed by L-lactate dehydrogenase: F6J85_01475.
UDP-N-acetylmuramoyl-L-alanine <=> UDP-N-acetylmuramate. ATP + UDP-N-acetylmuramate + L-Alanine <=> ADP + Orthophosphate + UDP-N-acetylmuramoyl-L-alanine (R03193, EC 6.3.2.8). Catalysed by UDP-N-acetylmuramate--alanine ligase: murC (F6J85_06735).
O-Acetyl-L-homoserine <=> L-Cystathionine. O-Acetyl-L-homoserine + L-Cysteine <=> L-Cystathionine + Acetate (R03217, EC 2.5.1.48). Catalysed by cystathionine gamma-synthase: F6J85_13800.
4-Trimethylammoniobutanal <=> 4-Trimethylammoniobutanoate. 4-Trimethylammoniobutanal + NAD+ + H2O <=> 4-Trimethylammoniobutanoate + NADH + H+ (R03283, EC 1.2.1.3). Catalysed by aldehyde dehydrogenase (NAD+): F6J85_16440.
3-Hydroxyphenylacetate <=> 3,4-Dihydroxyphenylacetate. 3-Hydroxyphenylacetate + Oxygen + NADH + H+ <=> 3,4-Dihydroxyphenylacetate + NAD+ + H2O (R03299, EC 1.14.14.9). Catalysed by 4-hydroxyphenylacetate 3-monooxygenase: F6J85_16555.
2-Carboxy-2,5-dihydro-5-oxofuran-2-acetate <=> 3-Carboxy-cis,cis-muconate (R03307, EC 5.5.1.2). Catalysed by 3-carboxy-cis,cis-muconate cycloisomerase: F6J85_16305.
3-Carboxy-cis,cis-muconate <=> 3,4-Dihydroxybenzoate. 3,4-Dihydroxybenzoate + Oxygen <=> 3-Carboxy-cis,cis-muconate (R01631, EC 1.13.11.3). Catalysed by protocatechuate 3,4-dioxygenase, alpha subunit: pcaG (F6J85_16310); protocatechuate 3,4-dioxygenase, beta subunit: pcaH (F6J85_16315).
2-Carboxy-2,5-dihydro-5-oxofuran-2-acetate <=> 2-Oxo-2,3-dihydrofuran-5-acetate. 2-Carboxy-2,5-dihydro-5-oxofuran-2-acetate <=> 2-Oxo-2,3-dihydrofuran-5-acetate + CO2 (R03470, EC 4.1.1.44). Catalysed by 4-carboxymuconolactone decarboxylase: F6J85_02185, F6J85_04265, pcaC (F6J85_16295).
Carbamate <=> Carbamoyl phosphate. ATP + Carbamate <=> ADP + Carbamoyl phosphate (R01395, EC 6.3.5.5). Catalysed by carbamoyl-phosphate synthase large subunit: carB; carbamoyl-phosphate synthase small subunit: carA.
D-Allose 6-phosphate <=> D-Allulose 6-phosphate (R09030, EC 5.3.1.6). Catalysed by ribose 5-phosphate isomerase B: F6J85_02230, F6J85_09625.
L-Selenocysteine <=> L-Alanine + Hydrogen selenide. L-Selenocysteine + Reduced acceptor <=> Hydrogen selenide + L-Alanine + Acceptor (R03599, EC 4.4.1.16). Catalysed by cysteine desulfurase / selenocysteine lyase: sufS (F6J85_13785).
Aminoacetone <=> Methylglyoxal. Aminoacetone + H2O + Oxygen <=> Methylglyoxal + Ammonia + Hydrogen peroxide (R02529, EC 1.4.3.21). Catalysed by primary-amine oxidase: F6J85_03060.
Glutaminyl-tRNA <=> L-Glutamyl-tRNA(Gln). Glutaminyl-tRNA + L-Glutamate + Orthophosphate + ADP <=> L-Glutamyl-tRNA(Gln) + L-Glutamine + ATP + H2O (R03905, EC 6.3.5.7). Catalysed by aspartyl-tRNA(Asn)/glutamyl-tRNA(Gln) amidotransferase subunit A: gatA (F6J85_09765); aspartyl-tRNA(Asn)/glutamyl-tRNA(Gln) amidotransferase subunit B: gatB (F6J85_09760); aspartyl-tRNA(Asn)/glutamyl-tRNA(Gln) amidotransferase subunit C: gatC (F6J85_09770).
3-Hydroxyisovaleryl-CoA <=> 3-Methylcrotonyl-CoA. 3-Hydroxyisovaleryl-CoA <=> 3-Methylcrotonyl-CoA + H2O (R04137, EC 4.2.1.17). Catalysed by enoyl-CoA hydratase: F6J85_15920.
Globoside <=> alpha-D-Galactosyl-(1->4)-beta-D-galactosyl-(1->4)-beta-D-glucosyl-(1<->1)-ceramide. alpha-D-Galactosyl-(1->4)-beta-D-galactosyl-(1->4)-beta-D-glucosyl-(1<->1)-ceramide + N-Acetyl-D-galactosamine <=> Globoside + H2O (R04184, EC 3.2.1.52). Catalysed by hexosaminidase: F6J85_04090.
alpha-D-Galactosyl-(1->4)-beta-D-galactosyl-(1->4)-beta-D-glucosyl-(1<->1)-ceramide <=> Lactosylceramide. alpha-D-Galactosyl-(1->4)-beta-D-galactosyl-(1->4)-beta-D-glucosyl-(1<->1)-ceramide + H2O <=> D-Galactose + Lactosylceramide (R03618, EC 3.2.1.22). Catalysed by alpha-galactosidase: F6J85_06280, F6J85_12395.
(2S,3S)-3-Hydroxy-2-methylbutanoyl-CoA <=> 2-Methylbut-2-enoyl-CoA. (2S,3S)-3-Hydroxy-2-methylbutanoyl-CoA <=> 2-Methylbut-2-enoyl-CoA + H2O (R04204, EC 4.2.1.17). Catalysed by enoyl-CoA hydratase: F6J85_15920.
2-Methylbut-2-enoyl-CoA <=> (S)-2-Methylbutanoyl-CoA. (S)-2-Methylbutanoyl-CoA + Acceptor <=> 2-Methylbut-2-enoyl-CoA + Reduced acceptor (R03172, EC 1.3.8.5, 1.3.8.7). Catalysed by acyl-CoA dehydrogenase: F6J85_00760; short-chain 2-methylacyl-CoA dehydrogenase: F6J85_07650.
(1E)-4-Oxobut-1-ene-1,2,4-tricarboxylate <=> (1E,3E)-4-Hydroxybuta-1,3-diene-1,2,4-tricarboxylate (R07839, EC 5.3.2.8). Catalysed by 4-oxalomesaconate tautomerase: F6J85_16700.
N-Acetyl-D-galactosaminyl-(N-acetylneuraminyl)-D-galactosyl-D-glucosylceramide <=> GM3. N-Acetyl-D-galactosaminyl-(N-acetylneuraminyl)-D-galactosyl-D-glucosylceramide + H2O <=> GM3 + N-Acetyl-D-galactosamine (R04586, EC 3.2.1.52). Catalysed by hexosaminidase: F6J85_04090.
Phenylpropanoate <=> cis-3-(Carboxy-ethyl)-3,5-cyclo-hexadiene-1,2-diol. Phenylpropanoate + Oxygen + NADH + H+ <=> cis-3-(Carboxy-ethyl)-3,5-cyclo-hexadiene-1,2-diol + NAD+ (R06782, EC 1.14.12.19). Catalysed by 3-phenylpropionate/trans-cinnamate dioxygenase ferredoxin component: F6J85_07475.
5-Hydroxyindoleacetaldehyde <=> 5-Hydroxyindoleacetate. 5-Hydroxyindoleacetaldehyde + NAD+ + H2O <=> 5-Hydroxyindoleacetate + H+ + NADH (R04903, EC 1.2.1.3). Catalysed by aldehyde dehydrogenase (NAD+): F6J85_16440.
L-Selenocysteine <=> L-Selenocystathionine. O-Phosphorylhomoserine + L-Selenocysteine <=> L-Selenocystathionine + Orthophosphate (R04944, EC 2.5.1.48). Catalysed by cystathionine gamma-synthase: F6J85_13800.
L-Selenocystathionine <=> Selenohomocysteine. L-Selenocystathionine + H2O <=> Selenohomocysteine + Ammonia + Pyruvate (R04941, EC 4.4.1.13). Catalysed by cysteine-S-conjugate beta-lyase: F6J85_07040, F6J85_07490.
L-Selenomethionine <=> Selenomethionyl-tRNA(Met). ATP + L-Selenomethionine + tRNA(Met) <=> AMP + Diphosphate + Selenomethionyl-tRNA(Met) (R04773, EC 6.1.1.10). Catalysed by methionyl-tRNA synthetase: F6J85_11715.
L-Selenocysteine <=> L-Selenocystathionine. O-Succinyl-L-homoserine + L-Selenocysteine <=> L-Selenocystathionine + Succinate (R04946, EC 2.5.1.48). Catalysed by cystathionine gamma-synthase: F6J85_13800.
GA2 <=> Lactosylceramide. GA2 + H2O <=> Lactosylceramide + N-Acetyl-D-galactosamine (R03492, EC 3.2.1.52). Catalysed by hexosaminidase: F6J85_04090.
trans-3-Chloroacrylic acid <=> trans-3-Chloroallyl aldehyde. trans-3-Chloroallyl aldehyde + H2O <=> trans-3-Chloroacrylic acid + 2 H+ (R05237, EC 1.2.1.3). Catalysed by aldehyde dehydrogenase (NAD+): F6J85_16440.
trans-3-Chloroallyl aldehyde <=> trans-3-Chloro-2-propene-1-ol. trans-3-Chloro-2-propene-1-ol + NAD+ <=> trans-3-Chloroallyl aldehyde + NADH + H+ (R05233, EC 1.1.1.1). Catalysed by S-(hydroxymethyl)glutathione dehydrogenase / alcohol dehydrogenase: F6J85_16435; alcohol dehydrogenase, propanol-preferring: F6J85_17070.
cis-3-Chloroacrylic acid <=> cis-3-Chloroallyl aldehyde. cis-3-Chloroallyl aldehyde + H2O <=> cis-3-Chloroacrylic acid + 2 H+ (R05238, EC 1.2.1.3). Catalysed by aldehyde dehydrogenase (NAD+): F6J85_16440.
cis-3-Chloroallyl aldehyde <=> cis-3-Chloro-2-propene-1-ol. cis-3-Chloro-2-propene-1-ol + NAD+ <=> cis-3-Chloroallyl aldehyde + NADH + H+ (R05234, EC 1.1.1.1). Catalysed by S-(hydroxymethyl)glutathione dehydrogenase / alcohol dehydrogenase: F6J85_16435; alcohol dehydrogenase, propanol-preferring: F6J85_17070.
Chloroacetic acid <=> Chloroacetaldehyde. Chloroacetaldehyde + NAD+ + H2O <=> Chloroacetic acid + NADH + H+ (R05286, EC 1.2.1.3). Catalysed by aldehyde dehydrogenase (NAD+): F6J85_16440.
Chloroacetic acid <=> Glycolate. Chloroacetic acid + H2O <=> Glycolate + Hydrochloric acid (R05287, EC 3.8.1.3). Catalysed by haloacetate dehalogenase: F6J85_12180.
4-Chlorocatechol <=> 5-Chloro-2-hydroxymuconic semialdehyde. 4-Chlorocatechol + Oxygen <=> 5-Chloro-2-hydroxymuconic semialdehyde (R05406, EC 1.13.11.2). Catalysed by catechol 2,3-dioxygenase: F6J85_01785, F6J85_10290; catechol 2,3-dioxygenase: F6J85_12260.
L-Allothreonine <=> Glycine. L-Allothreonine <=> Glycine + Acetaldehyde (R06171, EC 4.1.2.48). Catalysed by threonine aldolase: F6J85_02265.
(R)-Lipoate <=> Lipoyl-AMP. ATP + (R)-Lipoate <=> Diphosphate + Lipoyl-AMP (R07770, EC 6.3.1.20). Catalysed by lipoate---protein ligase: F6J85_15545.
1D-chiro-Inositol <=> 1-Keto-D-chiro-inositol. 1D-chiro-Inositol + NAD+ <=> 1-Keto-D-chiro-inositol + NADH + H+ (R09951, EC 1.1.1.369). Catalysed by myo-inositol 2-dehydrogenase / D-chiro-inositol 1-dehydrogenase: F6J85_03540.
Linamarin <=> Acetone cyanohydrin. Linamarin + H2O <=> Acetone cyanohydrin + beta-D-Glucose (R10040, EC 3.2.1.21). Catalysed by beta-glucosidase: F6J85_08215; beta-glucosidase: F6J85_00645, F6J85_14470.
(S)-2-Aminobutanoate <=> 2-Oxobutanoate. (S)-2-Aminobutanoate + 2-Oxoglutarate <=> 2-Oxobutanoate + L-Glutamate (R10991, EC 2.6.1.42). Catalysed by branched-chain amino acid aminotransferase: F6J85_10215.
(R)-Lipoate <=> Enzyme N6-(lipoyl)lysine. ATP + (R)-Lipoate + [Lipoyl-carrier protein]-L-lysine <=> Protein N6-(lipoyl)lysine + AMP + Diphosphate (R11143, EC 6.3.1.20). Catalysed by lipoate---protein ligase: F6J85_15545.
(R)-Lipoate <=> Lipoylprotein. ATP + (R)-Lipoate + Glycine cleavage system H <=> Lipoylprotein + AMP + Diphosphate (R12433, EC 6.3.1.20). Catalysed by lipoate---protein ligase: F6J85_15545.
Dihydrolipoate <=> Dihydrolipoyl-AMP. ATP + Dihydrolipoate <=> Dihydrolipoyl-AMP + Diphosphate (R12434). Catalysed by lipoate---protein ligase: F6J85_15545.
Daidzin <=> Daidzein. Daidzin + H2O <=> Daidzein + beta-D-Glucose (R13051, EC 3.2.1.21). Catalysed by beta-glucosidase: F6J85_08215; beta-glucosidase: F6J85_00645, F6J85_14470.
Acyl-[acyl-carrier protein] + Malonyl-[acyl-carrier protein] <=> 3-Oxoacyl-[acyl-carrier protein] + CO2 + Acyl-carrier protein (R02768, EC 2.3.1.179). Catalysed by 3-oxoacyl-[acyl-carrier-protein] synthase II: F6J85_09035.

## Other genes on the map
atpB (F6J85_05420): F0F1 ATP synthase subunit A [K02108]
F6J85_05430: F0F1 ATP synthase subunit B [K02109]
atpE (F6J85_05425): ATP synthase F0 subunit C [K02110]
F6J85_05440: F0F1 ATP synthase subunit alpha [K02111; EC 7.1.2.2, 7.2.2.1]
atpD (F6J85_05450): F0F1 ATP synthase subunit beta [K02112; EC 7.1.2.2, 7.2.2.1]
F6J85_05435: F0F1 ATP synthase subunit delta [K02113]
F6J85_05455: F0F1 ATP synthase subunit epsilon [K02114]
F6J85_05445: F0F1 ATP synthase subunit gamma [K02115]
ctaD (F6J85_03620): cytochrome c oxidase subunit I [K02274; EC 7.1.1.9]
ctaD (F6J85_06835): cytochrome c oxidase subunit I [K02274; EC 7.1.1.9]
coxB (F6J85_06830): cytochrome c oxidase subunit II [K02275; EC 7.1.1.9]
F6J85_06880: heme-copper oxidase subunit III [K02276; EC 7.1.1.9]
F6J85_04070: glucosamine-6-phosphate deaminase [K02564; EC 3.5.99.6]
F6J85_06705: penicillin-binding protein 2 [K03587; EC 3.4.16.4]
F6J85_11490: NAD(P)/FAD-dependent oxidoreductase [K03885; EC 1.6.5.9]
F6J85_06875: c-type cytochrome [K03889; EC 7.1.1.8]
F6J85_06870: Rieske 2Fe-2S domain-containing protein [K03890; EC 7.1.1.8]
F6J85_06865: ubiquinol-cytochrome c reductase cytochrome b subunit [K03891; EC 7.1.1.8]
F6J85_00155: penicillin-binding protein 2 [K05364]
F6J85_16095: D-alanyl-D-alanine carboxypeptidase [K07258; EC 3.4.16.4]
F6J85_00755: M15 family metallopeptidase [K07260; EC 3.4.17.14]
F6J85_07030: M15 family metallopeptidase [K07260; EC 3.4.17.14]
F6J85_01955: aminotransferase class I/II-fold pyridoxal phosphate-dependent enzyme [K08969; EC 2.6.1.117]
F6J85_02175: aminomethyl transferase family protein [K15066; EC 2.1.1.341]
F6J85_16505: aminomethyl transferase family protein [K15066; EC 2.1.1.341]
F6J85_16690: aminomethyl transferase family protein [K15066; EC 2.1.1.341]
F6J85_17425: aminomethyl transferase family protein [K15066; EC 2.1.1.341]
F6J85_06840: cytochrome c oxidase subunit 4 [K27109; EC 7.1.1.9]
F6J85_04235: alpha-hydroxy-acid oxidizing protein [K29125; EC 1.1.5.15]
F6J85_12940: alpha-hydroxy-acid oxidizing protein [K29125; EC 1.1.5.15]

## Modules complete in this genome
Valine/isoleucine biosynthesis, pyruvate => valine / 2-oxobutanoate => isoleucine (M00019)
Serine biosynthesis, glycerate-3P => serine (M00020)
Cysteine biosynthesis, serine => cysteine (M00021)
GABA (gamma-Aminobutyrate) shunt (M00027)
Riboflavin biosynthesis, plants and bacteria, GTP => riboflavin/FMN/FAD (M00125)
C10-C20 isoprenoid biosynthesis, bacteria (M00364)
C10-C20 isoprenoid biosynthesis, archaea (M00365)
Histidine biosynthesis, PRPP => histidine (M00026)
Ornithine biosynthesis, glutamate => ornithine (M00028)
De novo purine biosynthesis, PRPP + glutamine => IMP (M00048)
Adenine ribonucleotide biosynthesis, IMP => ADP,ATP (M00049)
Guanine ribonucleotide biosynthesis, IMP => GDP,GTP (M00050)
Pyrimidine ribonucleotide biosynthesis, UMP => UDP/UTP,CDP/CTP (M00052)
Deoxyribonucleotide biosynthesis, ADP/GDP/CDP/UDP => dATP/dGTP/dCTP/dUTP (M00053)
beta-Oxidation, acyl-CoA synthesis (M00086)
Succinate dehydrogenase, prokaryotes (M00149)
Citrate cycle, first carbon oxidation, oxaloacetate => 2-oxoglutarate (M00010)
Citrate cycle, second carbon oxidation, 2-oxoglutarate => oxaloacetate (M00011)
Glycolysis, core module involving three-carbon compounds (M00002)
Gluconeogenesis, oxaloacetate => fructose-6P (M00003)
Pentose phosphate pathway (Pentose phosphate cycle) (M00004)
PRPP biosynthesis, ribose-5P => PRPP (M00005)
Pentose phosphate pathway, oxidative phase, glucose-6P => ribulose-5P (M00006)
Glycolysis (Embden-Meyerhof pathway), glucose => pyruvate (M00001)
Pentose phosphate pathway, non-oxidative phase, fructose-6P => ribose-5P (M00007)
Citrate cycle (TCA cycle, Krebs cycle) (M00009)
Proline biosynthesis, glutamate => proline (M00015)
Lysine biosynthesis, succinyl-DAP pathway, aspartate => lysine (M00016)
Coenzyme A biosynthesis, pantothenate => CoA (M00120)
C5 isoprenoid biosynthesis, non-mevalonate pathway (M00096)
Cytochrome bc1 complex respiratory unit (M00151)
Cytochrome c oxidase, prokaryotes (M00155)
UDP-Glc biosynthesis, Glc => UDP-Glc (M00549)
Glycine cleavage system (M00621)
Galactose degradation, Leloir pathway, galactose => alpha-D-glucose-1P (M00632)
UDP-Gal biosynthesis, Gal => UDP-Gal (M00554)
Isoleucine biosynthesis, threonine => 2-oxobutanoate => isoleucine (M00570)
F-type ATPase, prokaryotes and chloroplasts (M00157)
Phosphate acetyltransferase-acetate kinase pathway, acetyl-CoA => acetate (M00579)
Leucine biosynthesis, 2-oxoisovalerate => 2-oxoisocaproate (M00432)
Pyruvate oxidation, pyruvate => acetyl-CoA (M00307)
Arginine biosynthesis, ornithine => arginine (M00844)
dTDP-L-Rha biosynthesis, Glc-1P => dTDP-L-Rha (M00793)
Proline degradation, proline => glutamate (M00970)
UDP-GlcNAc biosynthesis, prokaryotes, Fru-6P => UDP-GlcNAc (M00909)
Pyridoxal phosphate biosynthesis, R5P + glyceraldehyde-3P + glutamine => pyridoxal-P (M00916)
UDP-MurNAc biosynthesis, Fru-6P => UDP-MurNAc (M00995)
Ornithine-ammonia cycle (M00978)
UDP-Galf biosynthesis, UDP-Glc => UDP-Galf (M01004)
Methylcitrate cycle (M00982)
GDP-Man biosynthesis, Fru-6P => GDP-Man (M01000)
